Cardiolipin Biosynthesis CL(10:0/16:0/22:0/22:0) (PW005307)

Organism: Saccharomyces cerevisiae S288C
Source: YMDB

Proteins:
Probable 1-acyl-sn-glycerol-3-phosphate acyltransferase (SLC1, YDL052C, P33333); Glycerol-3-phosphate O-acyltransferase 1 (GPT1, YBL011W, P32784); Glycerol-3-phosphate O-acyltransferase 2 (GPT2, YKR067W, P36148); Lysophospholipid acyltransferase (ALE1, YOR175C, Q08548); CDP-diacylglycerol--glycerol-3-phosphate 3-phosphatidyltransferase (PGS1, YCL004W, P25578); Phosphatidate cytidylyltransferase (CDS1, YBR029C, P38221); Cardiolipin synthase (CRD1, YDL142C, Q07560); Lipase 5 (TGL5, YOR081C, Q12043); Lipase 4 (TGL4, YKR089C, P36165); Phosphatidylglycerophosphatase GEP4, mitochondrial (GEP4, YHR100C, P38812); Taz1p (N1NWI7); Cld1p (N1P9W4); Mitochondrial distribution and morphology protein 35 (MDM35, YKL053C-A, O60200); Mitochondrial distribution and morphology protein 10 (MDM10, YAL010C, P18409); Maintenance of mitochondrial morphology protein 1 (MMM1, YLL006W, P41800); Mitochondrial distribution and morphology protein 34 (MDM34, YGL219C, P53083); Phosphatidate cytidylyltransferase, mitochondrial (TAM41, YGR046W, P53230); Protein UPS1, mitochondrial (UPS1, YLR193C, Q05776); Lysophosphatidic acid:oleoyl-CoA acyltransferase 1 (LOA1, YPR139C, Q06508); Mitochondrial distribution and morphology protein 12 (MDM12, YOL009C, Q92328)

Metabolites:
Coenzyme A; Glycerol 3-phosphate; Pyrophosphate; LPA(16:0/0:0); Cytidine triphosphate; Palmityl-CoA; Dihydroxyacetone phosphate; Cytidine monophosphate; NADPH; NADP; hexadec-2-enoyl-CoA; palmitoyl-CoA; hydron; water; phosphate; PA(16:0/16:1(9Z)); CL(10:0/16:0/22:0/22:0); 1-MLCL(0:0/10:0/16:0/22:0); 2-MLCL(10:0/16:0/22:0/0:0); CDP-DG(10:0/16:0); CDP-DG(22:0/22:0); PA(10:0/16:0); PGP(16:0/16:0); PG(16:0/16:0); Glycerone phosphate

Reactions of these enzymes among the pathway's metabolites:
1. PA(10:0/16:0) + Hydrogen Ion + Cytidine triphosphate => Pyrophosphate + CDP-DG(10:0/16:0); enzyme: Phosphatidate cytidylyltransferase (CDS1), Phosphatidate cytidylyltransferase, mitochondrial (TAM41)
2. CDP-DG(10:0/16:0) + Glycerol 3-phosphate => PGP(16:0/16:0) + Hydrogen Ion + Cytidine monophosphate; enzyme: CDP-diacylglycerol--glycerol-3-phosphate 3-phosphatidyltransferase (PGS1)
3. PGP(16:0/16:0) + water => phosphate + PG(16:0/16:0); enzyme: Phosphatidylglycerophosphatase GEP4, mitochondrial (GEP4)
4. PG(16:0/16:0) + CDP-DG(22:0/22:0) => Cytidine monophosphate + Hydrogen Ion + CL(10:0/16:0/22:0/22:0); enzyme: Cardiolipin synthase (CRD1)
5. CL(10:0/16:0/22:0/22:0) => 1-MLCL(0:0/10:0/16:0/22:0); enzyme: Cld1p (N1P9W4)
6. 2-MLCL(10:0/16:0/22:0/0:0) => CL(10:0/16:0/22:0/22:0); enzyme: Taz1p (N1NWI7)